Sphingolipid metabolism in Escherichia coli KTE68
Subsystem of AGORA2 Escherichia coli KTE68, a genome-scale metabolic model of Escherichia coli KTE68, version 2.01. It holds 13 reactions and 8 genes.

1. N-Acetyl-D-galactosaminyl-(N-acetylneuraminyl)-D-galactosyl-D-glucosylceramide Hydrolase (AGAGGCERH)
   N-Acetyl-D-galactosaminyl-1,4-beta-N-acetylneuraminyl-2,3-alpha-D- galactosyl-1,4-beta-D-glucosylceramide + Water ⇌ N-acetylneuraminate + GA2  (cytosol)
   Genes: WP_000871518.1

2. (N-Acetylneuraminyl)-D-galactosyl-D-glucosylceramide hydrolase (DGALGCH)
   beta-D-Galactosyl-1,4-beta-D-glucosylceramide + N-acetylneuraminate ⇌ alpha-N-acetylneuraminosyl-(2->3)-beta-D-galactosyl-(1->4)-beta-D-glucosylceramide(1-) + Water  (cytosol)
   Genes: WP_000871518.1

3. beta-D-Galactosyl-1,4-beta-D-glucosylceramide galactohydrolase (BGBGCGH)
   beta-D-Galactosyl-1,4-beta-D-glucosylceramide + Water ⇌ D-Galactose + D-glucosyl-N-acylsphingosine  (cytosol)
   Genes: WP_000177868.1 or A1U9_RS25070

4. beta-D-Galactosyl-1,4-beta-D-glucosylceramide galactohydrolase (BGSLGCGH)
   beta-D-Galactosyl-1,4-beta-D-glucosylceramide + Water ⇌ beta D-Galactose + D-glucosyl-N-acylsphingosine  (cytosol)
   Genes: A1U9_RS25070 or WP_000177868.1

5. Phosphatidate Phosphatase (HMR_0767), EC 3.1.3.4
   ceramide 1-phosphate(2-) + Water → N-acylsphingosine + hydrogenphosphate  (cytosol)
   Genes: WP_001309561.1

6. Sphingomyelin Synthase (Homo Sapiens) (SMS)
   N-acylsphingosine + Phosphatidylcholine → diglyceride + sphingomyelin betaine  (cytosol)
   Genes: WP_000461642.1
   MetaNetX MNXR104453

7. Sphingomyelin Phosphodiesterase (HMR_0795), EC 3.1.4.12
   Water + sphingomyelin betaine → choline phosphate(1-) + N-acylsphingosine + proton  (cytosol)
   Genes: A1U9_RS19145

8. S-Adenosyl-L-Methionine:Phosphodimethylethanolamine N-Methyltransferase (r0789), EC 2.1.1.103
   Phosphodimethylethanolamine + S-Adenosyl-L-methionine ⇌ S-Adenosyl-L-homocysteine + choline phosphate(1-)  (cytosol)
   Genes: WP_000139072.1
   KEGG R06869; MetaNetX MNXR105386

9. S-Adenosyl-L-Methionine:Methylethanolamine Phosphate N-Methyltransferase (r0788), EC 2.1.1.103
   N-methylethanolaminium phosphate(1-) + S-Adenosyl-L-methionine ⇌ Phosphodimethylethanolamine + S-Adenosyl-L-homocysteine + 2 proton  (cytosol)
   Genes: WP_000139072.1
   KEGG R06868; MetaNetX MNXR105385

10. Phosphatidate Phosphatase (HMR_0775), EC 3.1.3.4
   Water + sphingosine 1-phosphate(1-) → hydrogenphosphate + sphingosine(1+)  (cytosol)
   Genes: WP_001309561.1

11. Sialidase, Cytosol (Neu2) (NEU21)
   N-acetylneuraminosyl-D-galactosyl-N-acetyl-D-galactosaminyl-(N-acetylneuraminosyl)-D-galactosyl-D-glucosylceramide dianion + Water → N-acetylneuraminate + ganglioside GM1  (cytosol)
   Genes: WP_000871518.1

12. Serine C-Palmitoyltransferase (SERPT), EC 2.3.1.50
   proton + Palmitoyl-CoA (n-C16:0CoA) + L-serine → (2S)-1-hydroxy-3-oxooctadecan-2-aminium + Carbon dioxide + Coenzyme A  (cytosol)
   Genes: WP_000184828.1
   KEGG R01281; MetaNetX MNXR104347

13. 3-Sn-Phosphatidate Phosphohydrolase Sphingolipid Metabolism (r0787), EC 3.1.3.4
   Water + (2S,3R)-2-azaniumyl-3-hydroxyoctadecyl phosphate → hydrogenphosphate + sphinganine(1+)  (cytosol)
   Genes: WP_001309561.1